# Sulfur cycle - Halobacillus litoralis
KEGG pathway hli01320
Organism: Halobacillus litoralis (Prokaryotes > Bacteria > Bacilli > Halobacillus)
Genes are placed on KEGG's reference pathway by orthology. The organism may not use every step.
Class: Pathway map

Sulfur is one of the six most common chemical elements CHNOPS that constitute living organisms. This map shows a biogeochemical cycle of sulfur compounds and how different microorganisms are responsible for chemical transformations under different environments including atmospheric, hydrospheric and lithospheric environments. Details of chemical reactions and responsible enzymes are shown in map00920 for Sulfur metabolism. Here chemical transformations are represented by KEGG modules, including sulfur reduction from elemental sulfur to hydrogen sulfide by sulfur-reducing bacteria and archaea, sulfide oxidation from hydrogen sulfide to elemental sulfur by sulfur-oxidizing phototrophs, sulfur oxidataion from thiosulfate to sulfate by sulfur-oxidizing chemotrophs, dissimilatory sulfate reduction by sulfate-reducing bacteria and archaea, and assimilatory sulfate reduction by both prokaryotes and eukaryotes excluding animals.

Assimilatory sulfate reduction, sulfate => H2S (module M00176, complete in this genome):
1. Sulfate => Adenylyl sulfate. ATP + Sulfate <=> Diphosphate + Adenylyl sulfate (R00529, EC 2.7.7.4). Catalysed by sulfate adenylyltransferase: sat (HLI_01930).
2. Adenylyl sulfate => 3'-Phosphoadenylyl sulfate. ATP + Adenylyl sulfate <=> ADP + 3'-Phosphoadenylyl sulfate (R00509, EC 2.7.1.25). Catalysed by adenylylsulfate kinase: cysC (HLI_01925).
3. 3'-Phosphoadenylyl sulfate => Sulfite. Thioredoxin + 3'-Phosphoadenylyl sulfate <=> Thioredoxin disulfide + Sulfite + Adenosine 3',5'-bisphosphate (R02021, EC 1.8.4.8). Catalysed by phosphoadenosine phosphosulfate reductase: HLI_01935.
4. Sulfite => Hydrogen sulfide. Hydrogen sulfide + 3 NADP+ + 3 H2O <=> Sulfite + 3 NADPH + 3 H+ (R00858, EC 1.8.1.2). Catalysed by sulfite reductase (NADPH) flavoprotein alpha-component: HLI_01900; sulfite reductase (NADPH) hemoprotein beta-component: HLI_01895.

Further reactions:
Hydrogen sulfide => L-Cysteine. O-Acetyl-L-serine + Hydrogen sulfide <=> L-Cysteine + Acetate (R00897, EC 2.5.1.47). Catalysed by cysteine synthase: cysK (HLI_11155), cysK (HLI_13715), HLI_20985.

Other genes on the map:
HLI_02835: thiosulfate dehydrogenase (quinone) large subunit [K16937; EC 1.8.5.2]

Modules complete in this genome:
Cysteine biosynthesis, serine => cysteine (M00021)
Assimilatory sulfate reduction, sulfate => H2S (M00176)
